One subsystem of SRR9206083.asm1 (Gibbons-Lab/2021_microbiome_course_data), a genome-scale metabolic model of an organism or community that the file does not name: 11 reactions and 4 genes.
The model file names no subsystems; reactions are grouped by the subsystem or pathway that their identifiers have in BiGG, VMH, KEGG or MetaCyc, so a group may be only a fragment of its pathway.

1. TNT nitroreductase 4 Hydroxylamino 2 6 dinitrotoluene
   H+ + 2 NADPH + 2 4 6 Trinitrotoluene -> 4 Hydroxylamino 2 6 dinitrotoluene + H2O + 2 NADP+  (cytosol)
   Genes: k141_54_232

2. 2 4 6 dinitrotoluene meisenheimer dihydrideTNT derived hydroxylamines condensation
   4 Hydroxylamino 2 6 dinitrotoluene + 2 4 6 trinitrotoluene Meisenheimer dihydride complex -> N N bis 3 5 dinitrotolyl amine + H2O + Nitrite  (cytosol)
   Genes: none (spontaneous)

3. N N bis 3 5 dinitrotolyl  amine extrusion pump
   N N bis 3 5 dinitrotolyl amine [cytosol] + H+ [periplasm] -> N N bis 3 5 dinitrotolyl amine [extracellular space] + H+ [cytosol]
   Genes: k141_37_130 and k141_37_131 and k141_37_132

4. TNT nitroreductase 4 Hydroxylamino 2 6 dinitrotoluene
   H+ + 2 NADH + 2 4 6 Trinitrotoluene -> 4 Hydroxylamino 2 6 dinitrotoluene + H2O + 2 NAD+  (cytosol)
   Genes: k141_54_232

5. TNT nitroreductase 2 Hydroxylamino 4 6 dinitrotoluene
   H+ + 2 NADPH + 2 4 6 Trinitrotoluene -> 2 Hydroxylamino 4 6 dinitrotoluene + H2O + 2 NADP+  (cytosol)
   Genes: k141_54_232

6. 2 4 6 dinitrotoluene meisenheimer dihydrideTNT derived hydroxylamines condensation
   2 Hydroxylamino 4 6 dinitrotoluene + 2 4 6 trinitrotoluene Meisenheimer dihydride complex -> N 2 methyl 3 5 dinitrophenyl 4 methyl 3 5 dinitroaniline + H2O + Nitrite  (cytosol)
   Genes: none (spontaneous)

7. N  2 methyl 3 5 dinitrophenyl  4 methyl 3 5 dinitroaniline extrusion pump
   N 2 methyl 3 5 dinitrophenyl 4 methyl 3 5 dinitroaniline [cytosol] + H+ [periplasm] -> N 2 methyl 3 5 dinitrophenyl 4 methyl 3 5 dinitroaniline [extracellular space] + H+ [cytosol]
   Genes: k141_37_130 and k141_37_131 and k141_37_132

8. TNT nitroreductase 2 Hydroxylamino 4 6 dinitrotoluene
   H+ + 2 NADH + 2 4 6 Trinitrotoluene -> 2 Hydroxylamino 4 6 dinitrotoluene + H2O + 2 NAD+  (cytosol)
   Genes: k141_54_232

9. TNT nitroreductase Meisenheimer monohydride complex forming
   H+ + NADPH + 2 2 4 6 Trinitrotoluene -> NADP+ + 2 2 4 6 Trinitrotoluene Meisenheimer monohydride complex  (cytosol)

10. TNT nitroreductase Meisenheimer dihydride complex forming
   H+ + NADPH + 2 2 4 6 Trinitrotoluene Meisenheimer monohydride complex -> NADP+ + 2 2 4 6 trinitrotoluene Meisenheimer dihydride complex  (cytosol)

11. 2 4 6 trinitrotoluene extrusion pump
   H+ [periplasm] + 2 4 6 Trinitrotoluene [cytosol] -> H+ [cytosol] + 2 4 6 Trinitrotoluene [extracellular space]
   Genes: k141_37_130 and k141_37_131 and k141_37_132

Genes: k141_37_130, k141_37_131, k141_37_132, k141_54_232

Subsystem: Xenobiotic tolerance